One subsystem of SRR9220721.asm1 (Gibbons-Lab/2021_microbiome_course_data), a genome-scale metabolic model of an organism or community that the file does not name: 18 reactions and 32 genes.
The model file names no subsystems; reactions are grouped by the subsystem or pathway that their identifiers have in BiGG, VMH, KEGG or MetaCyc, so a group may be only a fragment of its pathway.

1. Aminopropanol dehydrogenase reversible, EC 1.1.1.75, 2.3.1.37
   Aminoacetone + H+ + Nicotinamide adenine dinucleotide - reduced <-> 1-Aminopropan-2-ol + Nicotinamide adenine dinucleotide  (cytosol)
   Genes: k141_128_116

2. Aspartate kinase, EC 2.7.2.4
   L-Aspartate + ATP <-> 4-Phospho-L-aspartate + ADP  (cytosol)
   Genes: k141_128_109 or k141_186_119 or k141_195_174

3. Aspartate-semialdehyde dehydrogenase, EC 1.2.1.11
   L-Aspartate 4-semialdehyde + Nicotinamide adenine dinucleotide phosphate + Phosphate <-> 4-Phospho-L-aspartate + H+ + Nicotinamide adenine dinucleotide phosphate - reduced  (cytosol)
   Genes: k141_160_156 or k141_43_118

4. L-allo-threonine dehydrogenase, EC 1.1.1.381
   L-Allo-threonine + Nicotinamide adenine dinucleotide phosphate <-> L-2-Amino-3-oxobutanoate + H+ + Nicotinamide adenine dinucleotide phosphate - reduced  (cytosol)
   Genes: k141_99_8

5. Homoserine dehydrogenase (NADPH), EC 1.1.1.3
   L-Homoserine + Nicotinamide adenine dinucleotide phosphate <-> L-Aspartate 4-semialdehyde + H+ + Nicotinamide adenine dinucleotide phosphate - reduced  (cytosol)
   Genes: k141_128_109 or k141_186_119

6. Dihydrodipicolinate synthase
   L-Aspartate 4-semialdehyde + Pyruvate -> 2,3-Dihydrodipicolinate + 2 H2O + H+  (cytosol)
   Genes: k141_160_30 or k141_203_12

7. Dihydrodipicolinate reductase (NADPH), EC 1.3.1.26
   2,3-Dihydrodipicolinate + H+ + Nicotinamide adenine dinucleotide phosphate - reduced -> Nicotinamide adenine dinucleotide phosphate + 2,3,4,5-Tetrahydrodipicolinate  (cytosol)
   Genes: k141_186_147

8. Tetrahydrodipicolinate succinylase, EC 2.3.1.117
   H2O + Succinyl-CoA + 2,3,4,5-Tetrahydrodipicolinate -> Coenzyme A + N-Succinyl-2-L-amino-6-oxoheptanedioate  (cytosol)
   Genes: k141_120_171 or k141_186_277

9. Succinyldiaminopimelate transaminase, EC 2.6.1.17
   2-Oxoglutarate + N-Succinyl-LL-2,6-diaminoheptanedioate <-> L-Glutamate + N-Succinyl-2-L-amino-6-oxoheptanedioate  (cytosol)
   Genes: k141_140_27 or k141_149_251 or k141_160_110 or k141_187_20 or k141_202_336 or k141_28_51 or k141_43_192

10. Homoserine kinase, EC 2.7.1.39
   ATP + L-Homoserine -> ADP + H+ + O-Phospho-L-homoserine  (cytosol)
   Genes: k141_186_120

11. Threonine synthase, EC 4.2.3.1
   H2O + O-Phospho-L-homoserine -> Phosphate + L-Threonine  (cytosol)
   Genes: k141_186_121

12. Threonine aldolase, EC 4.1.2.48, 4.1.2.5
   L-Threonine -> Acetaldehyde + Glycine  (cytosol)
   Genes: k141_2_103 or k141_40_24

13. Phospho-L-threonine phosphatase (periplasmic), EC 3.1.3
   H2O + L-Threonine O-3-phosphate -> Phosphate + L-Threonine  (periplasm)
   Genes: k141_120_95 or k141_195_144

14. Succinyl-diaminopimelate desuccinylase, EC 3.5.1.18
   H2O + N-Succinyl-LL-2,6-diaminoheptanedioate -> LL-2,6-Diaminoheptanedioate + Succinate  (cytosol)
   Genes: k141_160_37 or k141_202_113

15. Diaminopimelate epimerase, EC 5.1.1.7
   LL-2,6-Diaminoheptanedioate <-> Meso-2,6-Diaminoheptanedioate  (cytosol)
   Genes: k141_80_39

16. Diaminopimelate decarboxylase, EC 4.1.1.20
   Meso-2,6-Diaminoheptanedioate + H+ -> CO2 + L-Lysine  (cytosol)
   Genes: k141_202_162

17. Lysine decarboxylase, EC 4.1.1.18
   H+ + L-Lysine -> 1,5-Diaminopentane + CO2  (cytosol)
   Genes: k141_186_298 or k141_195_71 or k141_195_86

18. L-allo-Threonine Aldolase
   L-Allo-threonine -> Acetaldehyde + Glycine  (cytosol)
   Genes: k141_2_103 or k141_40_24

Genes: k141_128_116, k141_160_156, k141_43_118, k141_128_109, k141_186_119, k141_195_174, k141_99_8, k141_202_162, k141_80_39, k141_186_147, k141_160_30, k141_203_12, k141_186_120, k141_186_298, k141_195_71, k141_195_86, k141_120_95, k141_195_144, k141_160_37, k141_202_113, k141_140_27, k141_149_251, k141_160_110, k141_187_20, k141_202_336, k141_28_51, k141_43_192, k141_120_171, k141_186_277, k141_2_103, k141_40_24, k141_186_121

Subsystem: Threonine and Lysine Metabolism